# Metabolic pathways - Thermomonas brevis (part 7 of 7)
KEGG pathway tbv01100
Organism: Thermomonas brevis (Prokaryotes > Bacteria > other Gammaproteobacteria > Thermomonas)
Projected from a reference pathway through KEGG orthologs, so not all of it need apply to this organism.

[Further reactions]
* S-Adenosyl-L-homocysteine <=> S-Inosyl-L-homocysteine. S-Adenosyl-L-homocysteine + H2O <=> S-Inosyl-L-homocysteine + Ammonia (R00193, EC 3.5.4.28). Catalysed by 5-methylthioadenosine/S-adenosylhomocysteine deaminase: H9L17_02365.
* Tetrahydrobiopterin <=> 4a-Hydroxytetrahydrobiopterin. L-Phenylalanine + Tetrahydrobiopterin + Oxygen <=> L-Tyrosine + 4a-Hydroxytetrahydrobiopterin (R07211, EC 1.14.16.1). Catalysed by phenylalanine-4-hydroxylase: H9L17_08500.
* 4a-Hydroxytetrahydrobiopterin <=> Dihydrobiopterin. 4a-Hydroxytetrahydrobiopterin <=> Dihydrobiopterin + H2O (R04734, EC 4.2.1.96). Catalysed by 4a-hydroxytetrahydrobiopterin dehydratase: H9L17_15175.
* Tetrahydrobiopterin <=> 7,8-Dihydrobiopterin. Tetrahydrobiopterin + NADP+ <=> 7,8-Dihydrobiopterin + NADPH + H+ (R11765, EC 1.5.1.3). Catalysed by dihydrofolate reductase: H9L17_11705.
* Naringenin <=> Naringenin 7-O-beta-D-glucoside. Naringenin 7-O-beta-D-glucoside + H2O <=> Naringenin + beta-D-Glucose (R13081, EC 3.2.1.21). Catalysed by beta-glucosidase: H9L17_07355; beta-glucosidase: H9L17_04530.
* (S)-4-Hydroxymandelonitrile <=> Dhurrin. Dhurrin + H2O <=> (S)-4-Hydroxymandelonitrile + beta-D-Glucose (R10035, EC 3.2.1.21). Catalysed by beta-glucosidase: H9L17_07355; beta-glucosidase: H9L17_04530.
* S-(Hydroxymethyl)glutathione <=> S-Formylglutathione. S-(Hydroxymethyl)glutathione + NAD+ <=> S-Formylglutathione + NADH + H+ (R06983, EC 1.1.1.284). Catalysed by S-(hydroxymethyl)glutathione dehydrogenase / alcohol dehydrogenase: H9L17_11240.
* S-Formylglutathione <=> Formate. S-Formylglutathione + H2O <=> Formate + Glutathione (R00527, EC 3.1.2.12). Catalysed by S-formylglutathione hydrolase: fghA (H9L17_11245).
* Molybdoenzyme molybdenum cofactor <=> Guanylyl molybdenum cofactor. Molybdoenzyme molybdenum cofactor + GTP <=> Guanylyl molybdenum cofactor + Diphosphate (R11581, EC 2.7.7.77). Catalysed by molybdenum cofactor guanylyltransferase: H9L17_13985.
* Propanoate <=> Propanoyl-CoA. ATP + Propanoate + CoA <=> AMP + Diphosphate + Propanoyl-CoA (R00925, EC 6.2.1.1). Catalysed by acetyl-CoA synthetase: acs.
* Propanoate <=> Propanoyl phosphate. ATP + Propanoate <=> ADP + Propanoyl phosphate (R01353, EC 2.7.2.1). Catalysed by acetate kinase: H9L17_00770.
* D-Galactosamine 6-phosphate <=> D-Tagatose 6-phosphate. D-Galactosamine 6-phosphate + H2O <=> D-Tagatose 6-phosphate + Ammonia (R08365, EC 3.5.99.-). Catalysed by D-galactosamine 6-phosphate deaminase/isomerase: H9L17_07205.
* D-Tagatose 6-phosphate <=> D-Tagatose 1,6-bisphosphate. D-Tagatose 6-phosphate + ATP <=> D-Tagatose 1,6-bisphosphate + ADP (R03236, EC 2.7.1.11). Catalysed by ATP-dependent phosphofructokinase / diphosphate-dependent phosphofructokinase: H9L17_10900.
* D-Tagatose 1,6-bisphosphate <=> D-Glyceraldehyde 3-phosphate. D-Tagatose 1,6-bisphosphate <=> Glycerone phosphate + D-Glyceraldehyde 3-phosphate (R01069, EC 4.1.2.40). Catalysed by D-tagatose-1,6-bisphosphate aldolase subunit GatZ/KbaZ: H9L17_07215.
* myo-Inositol 4-phosphate <=> myo-Inositol. myo-Inositol 4-phosphate + H2O <=> myo-Inositol + Orthophosphate (R01186, EC 3.1.3.25). Catalysed by myo-inositol-1(or 4)-monophosphatase: H9L17_03180.
* N-Carbamoylputrescine <=> Putrescine. N-Carbamoylputrescine + H2O <=> Putrescine + CO2 + Ammonia (R01152, EC 3.5.1.53). Catalysed by N-carbamoylputrescine amidase: H9L17_01340.
* 3,4-Dihydroxymandelaldehyde <=> 3,4-Dihydroxyphenylethyleneglycol. 3,4-Dihydroxyphenylethyleneglycol + NAD+ <=> 3,4-Dihydroxymandelaldehyde + NADH + H+ (R04880, EC 1.1.1.1). Catalysed by S-(hydroxymethyl)glutathione dehydrogenase / alcohol dehydrogenase: H9L17_11240.
* L-Glutamate 5-semialdehyde <=> L-Glutamate. L-Glutamate 5-semialdehyde + NAD+ + H2O <=> L-Glutamate + NADH + H+ (R00245, EC 1.2.1.88). Catalysed by RHH-type transcriptional regulator, proline utilization regulon repressor / proline dehydrogenase / delta 1-pyrroline-5-carboxylate dehydrogenase: putA.
* 3'-Phosphoadenylyl sulfate <=> Adenylyl sulfate. 3'-Phosphoadenylyl sulfate + H2O <=> Adenylyl sulfate + Orthophosphate (R00508, EC 3.1.3.7). Catalysed by 3'(2'), 5'-bisphosphate nucleotidase: cysQ (H9L17_11640).
* sn-Glycerol 3-phosphate <=> Glycerone phosphate. sn-Glycerol 3-phosphate + NAD+ <=> Glycerone phosphate + NADH + H+ (R00842, EC 1.1.1.94). Catalysed by glycerol-3-phosphate dehydrogenase (NAD(P)+): H9L17_09785.
* sn-Glycerol 3-phosphate <=> Glycerone phosphate. sn-Glycerol 3-phosphate + NADP+ <=> Glycerone phosphate + NADPH + H+ (R00844, EC 1.1.1.94). Catalysed by glycerol-3-phosphate dehydrogenase (NAD(P)+): H9L17_09785.
* 1,2-Diacyl-sn-glycerol <=> Phosphatidate. ATP + 1,2-Diacyl-sn-glycerol <=> ADP + Phosphatidate (R02240, EC 2.7.1.107). Catalysed by diacylglycerol kinase (ATP): H9L17_11685.
* N-Acetyl-D-glucosamine 6-phosphate <=> D-Glucosamine 6-phosphate. N-Acetyl-D-glucosamine 6-phosphate + H2O <=> D-Glucosamine 6-phosphate + Acetate (R02059, EC 3.5.1.25). Catalysed by N-acetylglucosamine-6-phosphate deacetylase: nagA (H9L17_08730).
* 3-(Methylthio)propanoate <=> 1,2-Dihydroxy-5-(methylthio)pent-1-en-3-one. 1,2-Dihydroxy-5-(methylthio)pent-1-en-3-one + Oxygen <=> 3-(Methylthio)propanoate + Formate + CO (R07363, EC 1.13.11.53). Catalysed by 1,2-dihydroxy-3-keto-5-methylthiopentene dioxygenase: H9L17_14760.
* Globotriaosylceramide <=> Globoside. H2O + Globoside <=> N-Acetyl-D-galactosamine + Globotriaosylceramide (R05963, EC 3.2.1.52). Catalysed by hexosaminidase: H9L17_08765, H9L17_15590.
* GM3 <=> GM2. GM2 + H2O <=> GM3 + N-Acetyl-D-galactosamine (R06004, EC 3.2.1.52). Catalysed by hexosaminidase: H9L17_08765, H9L17_15590.
* CDP-diacylglycerol <=> Phosphatidylglycerophosphate. CDP-diacylglycerol + sn-Glycerol 3-phosphate <=> CMP + Phosphatidylglycerophosphate (R01801, EC 2.7.8.5). Catalysed by CDP-diacylglycerol---glycerol-3-phosphate 3-phosphatidyltransferase: pgsA (H9L17_02120).
* Cardiolipin <=> Phosphatidylglycerol. 2 Phosphatidylglycerol <=> Cardiolipin + Glycerol (R07390, EC 2.7.8.-). Catalysed by cardiolipin synthase A/B: H9L17_07320, cls (H9L17_08460), H9L17_08615.
* Cardiolipin <=> Phosphatidylglycerol. Phosphatidylglycerol + Phosphatidylethanolamine <=> Cardiolipin + Ethanolamine (R11062, EC 2.7.8.-). Catalysed by cardiolipin synthase C: H9L17_08785.
* D-Glucose 6-phosphate <=> D-Glucose. ATP + D-Glucose <=> ADP + D-Glucose 6-phosphate (R00299, EC 2.7.1.2). Catalysed by glucokinase: H9L17_08755, H9L17_12685, glk.
* D-Glucose 6-phosphate <=> D-Fructose 6-phosphate (R00771, EC 5.3.1.9). Catalysed by glucose-6-phosphate isomerase: pgi.
* Lactosylceramide sulfate <=> Gangliotriaosylceramide-II3 sulfate. Gangliotriaosylceramide-II3 sulfate + H2O <=> Lactosylceramide sulfate + N-Acetyl-D-galactosamine (R12963, EC 3.2.1.52). Catalysed by hexosaminidase: H9L17_08765, H9L17_15590.
* Glutathione <=> Cys-Gly. Glutathione + H2O <=> Cys-Gly + L-Glutamate (R00494, EC 3.4.19.13). Catalysed by gamma-glutamyltranspeptidase / glutathione hydrolase: ggt (H9L17_03235).
* Cys-Gly <=> Glycine + L-Cysteine. Cys-Gly + H2O <=> L-Cysteine + Glycine (R00899, EC 3.4.11.1). Catalysed by leucyl aminopeptidase: H9L17_09465, H9L17_10420.
* Glutathione <=> (5-L-Glutamyl)-L-amino acid. Glutathione + L-Amino acid <=> Cys-Gly + (5-L-Glutamyl)-L-amino acid (R01262, EC 2.3.2.2). Catalysed by gamma-glutamyltranspeptidase / glutathione hydrolase: ggt.
* Glutathione <=> R-S-Glutathione. RX + Glutathione <=> Halide + R-S-Glutathione (R03522, EC 2.5.1.18). Catalysed by glutathione S-transferase: H9L17_02240, H9L17_02820, H9L17_12290, H9L17_14155, H9L17_15575.
* R-S-Glutathione <=> R-S-Cysteinylglycine. R-S-Glutathione + H2O <=> R-S-Cysteinylglycine + L-Glutamate (R03916, EC 2.3.2.2). Catalysed by gamma-glutamyltranspeptidase / glutathione hydrolase: ggt.
* R-S-Cysteinylglycine <=> S-Substituted L-cysteine. R-S-Cysteinylglycine + H2O <=> S-Substituted L-cysteine + Glycine (R04951, EC 3.4.11.1). Catalysed by leucyl aminopeptidase: H9L17_09465, H9L17_10420.
* Glutathione disulfide <=> Glutathione. Hydrogen peroxide + 2 Glutathione <=> Glutathione disulfide + 2 H2O (R00274, EC 1.11.1.9). Catalysed by glutathione peroxidase: H9L17_02315.
* Glutathione disulfide <=> Glutathione. 2 Glutathione + ROOH <=> Glutathione disulfide + H2O + ROH (R12578, EC 1.11.1.27). Catalysed by glutaredoxin/glutathione-dependent peroxiredoxin: H9L17_01560.
* L-Fuculose 1-phosphate <=> Glycerone phosphate. L-Fuculose 1-phosphate <=> Glycerone phosphate + (S)-Lactaldehyde (R02262, EC 4.1.2.17). Catalysed by L-fuculose-phosphate aldolase: H9L17_14770.
* Peptide <=> L-Proline. Peptide + H2O <=> L-Proline + Peptide (R00135, EC 3.4.11.5). Catalysed by proline iminopeptidase: pip (H9L17_11830).
* 4-Hydroxy-2-oxoglutarate <=> Glyoxylate. 4-Hydroxy-2-oxoglutarate <=> Pyruvate + Glyoxylate (R00470, EC 4.1.3.42). Catalysed by 2-dehydro-3-deoxyphosphogluconate aldolase / (4S)-4-hydroxy-2-oxoglutarate aldolase: H9L17_14510.
* L-Asparagine <=> L-Aspartate. L-Asparagine + H2O <=> L-Aspartate + Ammonia (R00485, EC 3.5.1.1). Catalysed by L-asparaginase: H9L17_11905; L-asparaginase / beta-aspartyl-peptidase: H9L17_09970.
* ITP <=> IMP. ITP + H2O <=> IMP + Diphosphate (R00720, EC 3.6.1.66). Catalysed by XTP/dITP diphosphohydrolase: rdgB; nucleoside triphosphate diphosphatase: mazG.
* ITP <=> IDP. ATP + IDP <=> ADP + ITP (R00722, EC 2.7.4.6). Catalysed by nucleoside-diphosphate kinase: ndk.
* Ethanol <=> Acetaldehyde. Ethanol + NADP+ <=> Acetaldehyde + NADPH + H+ (R00746, EC 1.1.1.2). Catalysed by alcohol dehydrogenase (NADP+): H9L17_01430.
* Ethanol <=> Acetaldehyde. Ethanol + NAD+ <=> Acetaldehyde + NADH + H+ (R00754, EC 1.1.1.1). Catalysed by S-(hydroxymethyl)glutathione dehydrogenase / alcohol dehydrogenase: H9L17_11240.
* D-Ribose <=> D-Ribose 5-phosphate. ATP + D-Ribose <=> ADP + D-Ribose 5-phosphate (R01051, EC 2.7.1.15). Catalysed by ribokinase: H9L17_05525.
* ADP-ribose <=> D-Ribose 5-phosphate. ADP-ribose + H2O <=> AMP + D-Ribose 5-phosphate (R01054, EC 3.6.1.13, 3.6.1.-). Catalysed by ADP-ribose diphosphatase: H9L17_11840; ADP compounds hydrolase: nudE (H9L17_11635).
* 2-Oxosuccinamate <=> Oxaloacetate. 2-Oxosuccinamate + H2O <=> Oxaloacetate + Ammonia (R00348, EC 3.5.1.3). Catalysed by omega-amidase: H9L17_01690.
* Acyl-[acyl-carrier protein] <=> trans-2,3-Dehydroacyl-[acyl-carrier protein]. Acyl-[acyl-carrier protein] + NADP+ <=> trans-2,3-Dehydroacyl-[acyl-carrier protein] + NADPH + H+ (R01404, EC 1.3.1.10). Catalysed by enoyl-[acyl-carrier protein] reductase I: H9L17_04615.
* Cob(I)alamin <=> Cobamide coenzyme. ATP + Cob(I)alamin <=> Triphosphate + Cobamide coenzyme (R01492, EC 2.5.1.17). Catalysed by cob(I)alamin adenosyltransferase: H9L17_11750.
* Deoxycytidine <=> dCMP. dCMP + H2O <=> Deoxycytidine + Orthophosphate (R01664, EC 3.1.3.5). Catalysed by 5'-nucleotidase: H9L17_00120; 5'/3'-nucleotidase: surE.
* Pyridoxal <=> Pyridoxamine. Pyridoxamine + H2O + Oxygen <=> Pyridoxal + Ammonia + Hydrogen peroxide (R01710, EC 1.4.3.5). Catalysed by pyridoxamine 5'-phosphate oxidase: pdxH.
* Pyridoxal <=> Pyridoxine. Pyridoxine + Oxygen <=> Pyridoxal + Hydrogen peroxide (R01711, EC 1.4.3.5). Catalysed by pyridoxamine 5'-phosphate oxidase: pdxH.
* (R)-S-Lactoylglutathione <=> (R)-Lactate. (R)-S-Lactoylglutathione + H2O <=> Glutathione + (R)-Lactate (R01736, EC 3.1.2.6). Catalysed by hydroxyacylglutathione hydrolase: gloB (H9L17_04610).
* O-Acetyl-L-homoserine <=> L-Homoserine. Acetyl-CoA + L-Homoserine <=> CoA + O-Acetyl-L-homoserine (R01776, EC 2.3.1.31). Catalysed by homoserine O-acetyltransferase/O-succinyltransferase: H9L17_01760, H9L17_05255.
* O-Acetyl-L-homoserine <=> L-Homocysteine. O-Acetyl-L-homoserine + Thiosulfate + Thioredoxin + H+ <=> L-Homocysteine + Sulfite + Thioredoxin disulfide + Acetate (R02026). Catalysed by cystathionine gamma-synthase: H9L17_05250.
* Nicotinamide-beta-riboside <=> Nicotinamide. Nicotinamide-beta-riboside + Orthophosphate <=> Nicotinamide + alpha-D-Ribose 1-phosphate (R02294, EC 2.4.2.1). Catalysed by purine-nucleoside phosphorylase: deoD.
* Nicotinamide-beta-riboside <=> Nicotinamide D-ribonucleotide. Nicotinamide D-ribonucleotide + H2O <=> Nicotinamide-beta-riboside + Orthophosphate (R02323, EC 3.1.3.5). Catalysed by 5'-nucleotidase: H9L17_00120; 5'/3'-nucleotidase: surE.
* Nicotinamide D-ribonucleotide <=> NAD+. NAD+ + H2O <=> AMP + Nicotinamide D-ribonucleotide (R00103, EC 3.6.1.22, 3.6.1.9). Catalysed by NAD+ diphosphatase: nudC; nucleoside triphosphate diphosphatase: mazG.
* Nicotinamide D-ribonucleotide <=> NAD+. ATP + Nicotinamide D-ribonucleotide <=> Diphosphate + NAD+ (R00137, EC 2.7.7.1, 2.7.7.18). Catalysed by nicotinate-nucleotide adenylyltransferase: nadD; bifunctional NMN adenylyltransferase/nudix hydrolase: H9L17_07660.
* Nicotinamide D-ribonucleotide <=> Nicotinamide. Nicotinamide D-ribonucleotide + Diphosphate <=> Nicotinamide + 5-Phospho-alpha-D-ribose 1-diphosphate (R01271, EC 2.4.2.12). Catalysed by nicotinamide phosphoribosyltransferase: H9L17_07655.
* Nicotinamide D-ribonucleotide <=> Nicotinate D-ribonucleotide. Nicotinamide D-ribonucleotide + H2O <=> Nicotinate D-ribonucleotide + Ammonia (R02322, EC 3.5.1.42). Catalysed by nicotinamide-nucleotide amidase: H9L17_14200.
* Deoxycytidine <=> Deoxyuridine. Deoxycytidine + H2O <=> Deoxyuridine + Ammonia (R02485, EC 3.5.4.5). Catalysed by cytidine deaminase: H9L17_10315.
* Deoxyuridine <=> dUMP. ATP + Deoxyuridine <=> ADP + dUMP (R02099, EC 2.7.1.21). Catalysed by thymidine kinase: H9L17_07895.
* Deoxyuridine <=> dUMP. dUMP + H2O <=> Deoxyuridine + Orthophosphate (R02102, EC 3.1.3.5). Catalysed by 5'-nucleotidase: H9L17_00120; 5'/3'-nucleotidase: surE.
* Deoxyuridine <=> Uracil. Deoxyuridine + Orthophosphate <=> Uracil + 2-Deoxy-D-ribose 1-phosphate (R02484, EC 2.4.2.4, 2.4.2.1). Catalysed by thymidine phosphorylase: H9L17_00795, H9L17_09570, H9L17_10310; purine-nucleoside phosphorylase: deoD.
* (R)-S-Lactoylglutathione <=> Methylglyoxal. (R)-S-Lactoylglutathione <=> Glutathione + Methylglyoxal (R02530, EC 4.4.1.5). Catalysed by lactoylglutathione lyase: H9L17_10925.
* beta-D-Fructose 6-phosphate <=> alpha-D-Glucose 6-phosphate. alpha-D-Glucose 6-phosphate <=> beta-D-Fructose 6-phosphate (R02740, EC 5.3.1.9). Catalysed by glucose-6-phosphate isomerase: pgi.
* 2-Deoxy-D-ribose 1-phosphate <=> 2-Deoxy-D-ribose 5-phosphate (R02749, EC 5.4.2.7). Catalysed by phosphopentomutase: H9L17_15695.
* 2-Deoxy-D-ribose 5-phosphate <=> D-Glyceraldehyde 3-phosphate. 2-Deoxy-D-ribose 5-phosphate <=> D-Glyceraldehyde 3-phosphate + Acetaldehyde (R01066, EC 4.1.2.4). Catalysed by deoxyribose-phosphate aldolase: deoC (H9L17_15690).
* 2-Deoxy-D-ribose 5-phosphate <=> Deoxyribose. 2-Deoxy-D-ribose 5-phosphate + ADP <=> Deoxyribose + ATP (R02750, EC 2.7.1.15). Catalysed by ribokinase: H9L17_05525.
* 3-Oxoacyl-[acyl-carrier protein] <=> (3R)-3-Hydroxyacyl-[acyl-carrier protein]. (3R)-3-Hydroxyacyl-[acyl-carrier protein] + NADP+ <=> 3-Oxoacyl-[acyl-carrier protein] + NADPH + H+ (R02767, EC 1.1.1.100). Catalysed by 3-oxoacyl-[acyl-carrier protein] reductase: H9L17_01785, fabG.
* (3R)-3-Hydroxyacyl-[acyl-carrier protein] <=> trans-2,3-Dehydroacyl-[acyl-carrier protein]. (3R)-3-Hydroxyacyl-[acyl-carrier protein] <=> trans-2,3-Dehydroacyl-[acyl-carrier protein] + H2O (R10208, EC 4.2.1.59). Catalysed by 3-hydroxyacyl-[acyl-carrier protein] dehydratase / trans-2-decenoyl-[acyl-carrier protein] isomerase: fabA; 3-hydroxyacyl-[acyl-carrier-protein] dehydratase: fabZ.
* UDP-N-acetylmuramoyl-L-alanyl-gamma-D-glutamyl-L-lysine <=> UDPMurNAc(oyl-L-Ala-D-gamma-Glu-L-Lys-D-Ala-D-Ala). ATP + UDP-N-acetylmuramoyl-L-alanyl-gamma-D-glutamyl-L-lysine + D-Alanyl-D-alanine <=> ADP + Orthophosphate + UDPMurNAc(oyl-L-Ala-D-gamma-Glu-L-Lys-D-Ala-D-Ala) (R04573, EC 6.3.2.10). Catalysed by UDP-N-acetylmuramoyl-tripeptide--D-alanyl-D-alanine ligase: H9L17_10690.
* UDPMurNAc(oyl-L-Ala-D-gamma-Glu-L-Lys-D-Ala-D-Ala) <=> MurAc(oyl-L-Ala-D-gamma-Glu-L-Lys-D-Ala-D-Ala)-diphospho-undecaprenol. UDPMurNAc(oyl-L-Ala-D-gamma-Glu-L-Lys-D-Ala-D-Ala) + di-trans,poly-cis-Undecaprenyl phosphate <=> UMP + MurAc(oyl-L-Ala-D-gamma-Glu-L-Lys-D-Ala-D-Ala)-diphospho-undecaprenol (R05629, EC 2.7.8.13). Catalysed by phospho-N-acetylmuramoyl-pentapeptide-transferase: H9L17_10695.
* MurAc(oyl-L-Ala-D-gamma-Glu-L-Lys-D-Ala-D-Ala)-diphospho-undecaprenol <=> Undecaprenyl-diphospho-N-acetylmuramoyl-(N-acetylglucosamine)-L-alanyl-gamma-D-glutamyl-L-lysyl-D-alanyl-D-alanine. MurAc(oyl-L-Ala-D-gamma-Glu-L-Lys-D-Ala-D-Ala)-diphospho-undecaprenol + UDP-N-acetyl-alpha-D-glucosamine <=> Undecaprenyl-diphospho-N-acetylmuramoyl-(N-acetylglucosamine)-L-alanyl-gamma-D-glutamyl-L-lysyl-D-alanyl-D-alanine + UDP (R05662, EC 2.4.1.227). Catalysed by UDP-N-acetylglucosamine--N-acetylmuramyl-(pentapeptide) pyrophosphoryl-undecaprenol N-acetylglucosamine transferase: murG.
* XTP <=> Xanthosine 5'-phosphate. XTP + H2O <=> Xanthosine 5'-phosphate + Diphosphate (R02720, EC 3.6.1.66). Catalysed by XTP/dITP diphosphohydrolase: rdgB.
* Pantetheine <=> Pantetheine 4'-phosphate. ATP + Pantetheine <=> ADP + Pantetheine 4'-phosphate (R02971, EC 2.7.1.33). Catalysed by type III pantothenate kinase: H9L17_09715.
* Leukotriene B4 <=> Leukotriene A4. Leukotriene A4 + H2O <=> Leukotriene B4 (R03057, EC 3.3.2.6). Catalysed by leukotriene-A4 hydrolase: H9L17_09295.
* UDP-N-acetylmuramoyl-L-alanine <=> UDP-N-acetylmuramate. ATP + UDP-N-acetylmuramate + L-Alanine <=> ADP + Orthophosphate + UDP-N-acetylmuramoyl-L-alanine (R03193, EC 6.3.2.8). Catalysed by UDP-N-acetylmuramate--alanine ligase: H9L17_10710.
* O-Acetyl-L-homoserine <=> L-Cystathionine. O-Acetyl-L-homoserine + L-Cysteine <=> L-Cystathionine + Acetate (R03217, EC 2.5.1.48). Catalysed by cystathionine gamma-synthase: H9L17_05250.
* 3-Carboxy-cis,cis-muconate <=> 3,4-Dihydroxybenzoate. 3,4-Dihydroxybenzoate + Oxygen <=> 3-Carboxy-cis,cis-muconate (R01631, EC 1.13.11.3). Catalysed by protocatechuate 3,4-dioxygenase, alpha subunit: H9L17_11310.
* 3'-AMP <=> Adenosine. 3'-AMP + H2O <=> Adenosine + Orthophosphate (R01562, EC 3.1.3.6). Catalysed by 5'/3'-nucleotidase: surE.
* 3'-UMP <=> Uridine. 3'-UMP + H2O <=> Uridine + Orthophosphate (R01877, EC 3.1.3.6). Catalysed by 5'/3'-nucleotidase: surE.
* Carbamate <=> Carbamoyl phosphate. ATP + Carbamate <=> ADP + Carbamoyl phosphate (R01395, EC 6.3.5.5). Catalysed by carbamoyl-phosphate synthase large subunit: carB; carbamoyl-phosphate synthase small subunit: carA.
* L-Selenocysteine <=> L-Alanine + Hydrogen selenide. L-Selenocysteine + Reduced acceptor <=> Hydrogen selenide + L-Alanine + Acceptor (R03599, EC 4.4.1.16). Catalysed by cysteine desulfurase / selenocysteine lyase: H9L17_13420.
* Glutaminyl-tRNA <=> L-Glutamine. ATP + L-Glutamine + tRNA(Gln) <=> AMP + Diphosphate + Glutaminyl-tRNA (R03652, EC 6.1.1.18). Catalysed by glutaminyl-tRNA synthetase: H9L17_11785.
* Phylloquinone <=> Phylloquinol. Phylloquinone + NADH + H+ <=> Phylloquinol + NAD+ (R03816, EC 1.6.5.2). Catalysed by NAD(P)H dehydrogenase (quinone): wrbA.
* 3'-CMP <=> Cytidine. 3'-CMP + H2O <=> Cytidine + Orthophosphate (R02370, EC 3.1.3.6). Catalysed by 5'/3'-nucleotidase: surE.
* 3-Hydroxyisovaleryl-CoA <=> 3-Methylcrotonyl-CoA. 3-Hydroxyisovaleryl-CoA <=> 3-Methylcrotonyl-CoA + H2O (R04137, EC 4.2.1.17). Catalysed by 3-hydroxyacyl-CoA dehydrogenase / enoyl-CoA hydratase / 3-hydroxybutyryl-CoA epimerase: H9L17_04315.
* Globoside <=> alpha-D-Galactosyl-(1->4)-beta-D-galactosyl-(1->4)-beta-D-glucosyl-(1<->1)-ceramide. alpha-D-Galactosyl-(1->4)-beta-D-galactosyl-(1->4)-beta-D-glucosyl-(1<->1)-ceramide + N-Acetyl-D-galactosamine <=> Globoside + H2O (R04184, EC 3.2.1.52). Catalysed by hexosaminidase: H9L17_08765, H9L17_15590.
* (2S,3S)-3-Hydroxy-2-methylbutanoyl-CoA <=> 2-Methylacetoacetyl-CoA. (2S,3S)-3-Hydroxy-2-methylbutanoyl-CoA + NAD+ <=> 2-Methylacetoacetyl-CoA + NADH + H+ (R04203, EC 1.1.1.35). Catalysed by 3-hydroxyacyl-CoA dehydrogenase / enoyl-CoA hydratase / 3-hydroxybutyryl-CoA epimerase: H9L17_04315.
* (2S,3S)-3-Hydroxy-2-methylbutanoyl-CoA <=> 2-Methylbut-2-enoyl-CoA. (2S,3S)-3-Hydroxy-2-methylbutanoyl-CoA <=> 2-Methylbut-2-enoyl-CoA + H2O (R04204, EC 4.2.1.17). Catalysed by 3-hydroxyacyl-CoA dehydrogenase / enoyl-CoA hydratase / 3-hydroxybutyryl-CoA epimerase: H9L17_04315.
* N-Acetyl-D-galactosaminyl-(N-acetylneuraminyl)-D-galactosyl-D-glucosylceramide <=> GM3. N-Acetyl-D-galactosaminyl-(N-acetylneuraminyl)-D-galactosyl-D-glucosylceramide + H2O <=> GM3 + N-Acetyl-D-galactosamine (R04586, EC 3.2.1.52). Catalysed by hexosaminidase: H9L17_08765, H9L17_15590.
* Cortolone <=> Tetrahydrocortisone. Cortolone + NAD+ <=> Tetrahydrocortisone + NADH + H+ (R04831, EC 1.1.1.53). Catalysed by 3alpha(or 20beta)-hydroxysteroid dehydrogenase: H9L17_09835.
* Cortol <=> Urocortisol. Cortol + NAD+ <=> Urocortisol + NADH + H+ (R04834, EC 1.1.1.53). Catalysed by 3alpha(or 20beta)-hydroxysteroid dehydrogenase: H9L17_09835.
* Pregnanediol <=> Pregnanolone. Pregnanediol + NAD+ <=> Pregnanolone + NADH + H+ (R04847, EC 1.1.1.53). Catalysed by 3alpha(or 20beta)-hydroxysteroid dehydrogenase: H9L17_09835.
* Phenylpropanoate <=> cis-3-(Carboxy-ethyl)-3,5-cyclo-hexadiene-1,2-diol. Phenylpropanoate + Oxygen + NADH + H+ <=> cis-3-(Carboxy-ethyl)-3,5-cyclo-hexadiene-1,2-diol + NAD+ (R06782, EC 1.14.12.19). Catalysed by 3-phenylpropionate/trans-cinnamate dioxygenase ferredoxin component: H9L17_02855.
* L-Selenocysteine <=> L-Selenocystathionine. O-Phosphorylhomoserine + L-Selenocysteine <=> L-Selenocystathionine + Orthophosphate (R04944, EC 2.5.1.48). Catalysed by cystathionine gamma-synthase: H9L17_05250.
* Selenohomocysteine <=> L-Selenomethionine. Selenohomocysteine + 5-Methyltetrahydropteroyltri-L-glutamate <=> L-Selenomethionine + Tetrahydropteroyltri-L-glutamate (R09365, EC 2.1.1.13, 2.1.1.14). Catalysed by 5-methyltetrahydrofolate--homocysteine methyltransferase: metH, H9L17_00090; 5-methyltetrahydropteroyltriglutamate--homocysteine methyltransferase: metE.
* L-Selenomethionine <=> Methaneselenol. L-Selenomethionine + H2O <=> Methaneselenol + Ammonia + 2-Oxobutanoate (R04770, EC 4.4.1.11). Catalysed by methionine-gamma-lyase: H9L17_14165.
* L-Selenomethionine <=> Selenomethionyl-tRNA(Met). ATP + L-Selenomethionine + tRNA(Met) <=> AMP + Diphosphate + Selenomethionyl-tRNA(Met) (R04773, EC 6.1.1.10). Catalysed by methionyl-tRNA synthetase: metG (H9L17_03560).
* L-Selenocysteine <=> L-Selenocystathionine. O-Succinyl-L-homoserine + L-Selenocysteine <=> L-Selenocystathionine + Succinate (R04946, EC 2.5.1.48). Catalysed by cystathionine gamma-synthase: H9L17_05250.
* GA2 <=> Lactosylceramide. GA2 + H2O <=> Lactosylceramide + N-Acetyl-D-galactosamine (R03492, EC 3.2.1.52). Catalysed by hexosaminidase: H9L17_08765, H9L17_15590.
* Guanosine 3'-phosphate <=> Guanosine. Guanosine 3'-phosphate + H2O <=> Guanosine + Orthophosphate (R02148, EC 3.1.3.6). Catalysed by 5'/3'-nucleotidase: surE.
* trans-3-Chloroallyl aldehyde <=> trans-3-Chloro-2-propene-1-ol. trans-3-Chloro-2-propene-1-ol + NAD+ <=> trans-3-Chloroallyl aldehyde + NADH + H+ (R05233, EC 1.1.1.1). Catalysed by S-(hydroxymethyl)glutathione dehydrogenase / alcohol dehydrogenase: H9L17_11240.
* cis-3-Chloroallyl aldehyde <=> cis-3-Chloro-2-propene-1-ol. cis-3-Chloro-2-propene-1-ol + NAD+ <=> cis-3-Chloroallyl aldehyde + NADH + H+ (R05234, EC 1.1.1.1). Catalysed by S-(hydroxymethyl)glutathione dehydrogenase / alcohol dehydrogenase: H9L17_11240.
* cis-2-Chloro-4-carboxymethylenebut-2-en-1,4-olide <=> 2-Chloromaleylacetate. cis-2-Chloro-4-carboxymethylenebut-2-en-1,4-olide + H2O <=> 2-Chloromaleylacetate (R05511, EC 3.1.1.45). Catalysed by carboxymethylenebutenolidase: H9L17_03530.
* L-Allothreonine <=> Glycine. L-Allothreonine <=> Glycine + Acetaldehyde (R06171, EC 4.1.2.48). Catalysed by threonine aldolase: ltaE.
* (R)-Lipoate <=> Lipoyl-AMP. ATP + (R)-Lipoate <=> Diphosphate + Lipoyl-AMP (R07770, EC 6.3.1.20). Catalysed by lipoate---protein ligase: H9L17_01680.
* 4-Fluoromuconolactone <=> 2-Maleylacetate. 4-Fluoromuconolactone + H2O <=> 2-Maleylacetate + Hydrofluoric acid (R08121, EC 3.1.1.45). Catalysed by carboxymethylenebutenolidase: H9L17_03530.
* Linamarin <=> Acetone cyanohydrin. Linamarin + H2O <=> Acetone cyanohydrin + beta-D-Glucose (R10040, EC 3.2.1.21). Catalysed by beta-glucosidase: H9L17_07355; beta-glucosidase: H9L17_04530.
* (S)-2-Aminobutanoate <=> 2-Oxobutanoate. (S)-2-Aminobutanoate + 2-Oxoglutarate <=> 2-Oxobutanoate + L-Glutamate (R10991, EC 2.6.1.42). Catalysed by branched-chain amino acid aminotransferase: H9L17_11420.
* (S)-2-Aminobutanoate <=> gamma-L-Glutamyl-L-2-aminobutyrate. ATP + L-Glutamate + (S)-2-Aminobutanoate <=> ADP + Orthophosphate + gamma-L-Glutamyl-L-2-aminobutyrate (R10993, EC 6.3.2.2). Catalysed by glutamate---cysteine ligase: H9L17_11230.
* gamma-L-Glutamyl-L-2-aminobutyrate <=> Ophthalmate. ATP + gamma-L-Glutamyl-L-2-aminobutyrate + Glycine <=> ADP + Orthophosphate + Ophthalmate (R10994, EC 6.3.2.3). Catalysed by glutathione synthase: gshB.
* (R)-Lipoate <=> Enzyme N6-(lipoyl)lysine. ATP + (R)-Lipoate + [Lipoyl-carrier protein]-L-lysine <=> Protein N6-(lipoyl)lysine + AMP + Diphosphate (R11143, EC 6.3.1.20). Catalysed by lipoate---protein ligase: H9L17_01680.
* H. pylori KDO2-lipid IVA <=> Stearoyl-KDO2-lipid IVA. Octadecanoyl-[acyl-carrier protein] + H. pylori KDO2-lipid IVA <=> Stearoyl-KDO2-lipid IVA + Acyl-carrier protein (R12193, EC 2.3.1.-). Catalysed by Kdo2-lipid IVA lauroyltransferase/acyltransferase: H9L17_06035, lpxL, H9L17_07890.
* UDP-N-acetylmuramoyl-L-alanine <=> UDP-N-acetyl-alpha-D-muramoyl-L-alanyl-L-glutamate. ATP + UDP-N-acetylmuramoyl-L-alanine + L-Glutamate <=> ADP + Orthophosphate + UDP-N-acetyl-alpha-D-muramoyl-L-alanyl-L-glutamate (R12272, EC 6.3.2.53). Catalysed by UDP-N-acetylmuramoyl-L-alanine---L-glutamate ligase: H9L17_12625.
* UDP-N-acetyl-alpha-D-muramoyl-L-alanyl-L-glutamate <=> UDP-N-acetylmuramoyl-L-alanyl-D-glutamate. ATP + UDP-N-acetyl-alpha-D-muramoyl-L-alanyl-L-glutamate + H2O <=> AMP + Diphosphate + UDP-N-acetylmuramoyl-L-alanyl-D-glutamate (R12271, EC 5.1.1.23). Catalysed by UDP-N-acetyl-alpha-D-muramoyl-L-alanyl-L-glutamate epimerase: H9L17_12620.
* (R)-Lipoate <=> Lipoylprotein. ATP + (R)-Lipoate + Glycine cleavage system H <=> Lipoylprotein + AMP + Diphosphate (R12433, EC 6.3.1.20). Catalysed by lipoate---protein ligase: H9L17_01680.
* Dihydrolipoate <=> Dihydrolipoyl-AMP. ATP + Dihydrolipoate <=> Dihydrolipoyl-AMP + Diphosphate (R12434). Catalysed by lipoate---protein ligase: H9L17_01680.
* Daidzin <=> Daidzein. Daidzin + H2O <=> Daidzein + beta-D-Glucose (R13051, EC 3.2.1.21). Catalysed by beta-glucosidase: H9L17_07355; beta-glucosidase: H9L17_04530.
* Acyl-[acyl-carrier protein] + Malonyl-[acyl-carrier protein] <=> 3-Oxoacyl-[acyl-carrier protein] + CO2 + Acyl-carrier protein (R02768, EC 2.3.1.179, 2.3.1.41). Catalysed by 3-oxoacyl-[acyl-carrier-protein] synthase I: fabB; 3-oxoacyl-[acyl-carrier-protein] synthase II: fabF.

[Other genes on the map]
* ccoN (H9L17_03745): cytochrome-c oxidase, cbb3-type subunit I [K00404; EC 7.1.1.9]
* ccoO (H9L17_03750): cytochrome-c oxidase, cbb3-type subunit II [K00405]
* ccoP (H9L17_03760): cytochrome-c oxidase, cbb3-type subunit III [K00406]
* H9L17_03755: cbb3-type cytochrome c oxidase subunit 3 [K00407]
* petA (H9L17_03040): ubiquinol-cytochrome c reductase iron-sulfur subunit [K00411; EC 7.1.1.8]
* H9L17_03035: cytochrome bc complex cytochrome b subunit [K00412]
* H9L17_03030: cytochrome c1 [K00413]
* H9L17_09020: fatty acid desaturase [K00507; EC 1.14.19.1]
* atpB (H9L17_05835): F0F1 ATP synthase subunit A [K02108]
* H9L17_05825: F0F1 ATP synthase subunit B [K02109]
* atpE (H9L17_05830): F0F1 ATP synthase subunit C [K02110]
* H9L17_05815: F0F1 ATP synthase subunit alpha [K02111; EC 7.1.2.2, 7.2.2.1]
* atpD (H9L17_05805): F0F1 ATP synthase subunit beta [K02112; EC 7.1.2.2, 7.2.2.1]
* H9L17_05820: F0F1 ATP synthase subunit delta [K02113]
* H9L17_05800: F0F1 ATP synthase subunit epsilon [K02114]
* atpG (H9L17_05810): F0F1 ATP synthase subunit gamma [K02115]
* H9L17_11070: cytochrome c oxidase assembly protein [K02258]
* ctaD (H9L17_11060): cytochrome c oxidase subunit I [K02274; EC 7.1.1.9]
* coxB (H9L17_11055): cytochrome c oxidase subunit II [K02275; EC 7.1.1.9]
* H9L17_11075: cytochrome c oxidase subunit 3 [K02276; EC 7.1.1.9]
* H9L17_10680: penicillin-binding protein 2 [K03587; EC 3.4.16.4]
* mtgA (H9L17_05290): monofunctional biosynthetic peptidoglycan transglycosylase [K03814; EC 2.4.99.28]
* H9L17_09180: NAD(P)/FAD-dependent oxidoreductase [K03885; EC 1.6.5.9]
* mrcB (H9L17_11550): penicillin-binding protein 1B [K05365; EC 2.4.99.28, 3.4.16.4]
* H9L17_06200: penicillin-binding protein 1A [K05366; EC 2.4.99.28, 3.4.16.4]
* pbpC (H9L17_01565): penicillin-binding protein 1C [K05367; EC 2.4.99.28]
* mrdA (H9L17_09345): penicillin-binding protein 2 [K05515; EC 3.4.16.4]
* H9L17_09365: D-alanyl-D-alanine carboxypeptidase [K07258; EC 3.4.16.4]
* H9L17_13175: D-alanyl-D-alanine carboxypeptidase family protein [K07260; EC 3.4.17.14]
* H9L17_03695: SCP2 sterol-binding domain-containing protein [K24843]

[Modules complete in this genome]
* Valine/isoleucine biosynthesis, pyruvate => valine / 2-oxobutanoate => isoleucine (M00019)
* Shikimate pathway, phosphoenolpyruvate + erythrose-4P => chorismate (M00022)
* Tryptophan biosynthesis, chorismate => tryptophan (M00023)
* Tetrahydrofolate biosynthesis, GTP => THF (M00126)
* Histidine biosynthesis, PRPP => histidine (M00026)
* Ornithine biosynthesis, glutamate => ornithine (M00028)
* De novo purine biosynthesis, PRPP + glutamine => IMP (M00048)
* Adenine ribonucleotide biosynthesis, IMP => ADP,ATP (M00049)
* Guanine ribonucleotide biosynthesis, IMP => GDP,GTP (M00050)
* Pyrimidine ribonucleotide biosynthesis, UMP => UDP/UTP,CDP/CTP (M00052)
* Cytochrome c oxidase, cbb3-type (M00156)
* Deoxyribonucleotide biosynthesis, ADP/GDP/CDP/UDP => dATP/dGTP/dCTP/dUTP (M00053)
* Leucine degradation, leucine => acetoacetate + acetyl-CoA (M00036)
* beta-Oxidation, acyl-CoA synthesis (M00086)
* CMP-KDO biosynthesis, ribulose-5P => CMP-KDO (M00063)
* Histidine degradation, histidine => N-formiminoglutamate => glutamate (M00045)
* NADH:quinone oxidoreductase, prokaryotes (M00144)
* Succinate dehydrogenase, prokaryotes (M00149)
* Citrate cycle, first carbon oxidation, oxaloacetate => 2-oxoglutarate (M00010)
* Citrate cycle, second carbon oxidation, 2-oxoglutarate => oxaloacetate (M00011)
* Glyoxylate cycle (M00012)
* Glycolysis, core module involving three-carbon compounds (M00002)
* Gluconeogenesis, oxaloacetate => fructose-6P (M00003)
* PRPP biosynthesis, ribose-5P => PRPP (M00005)
* Glycolysis (Embden-Meyerhof pathway), glucose => pyruvate (M00001)
* NAD biosynthesis, aspartate => quinolinate => NAD (M00115)
* Glutathione biosynthesis, glutamate => glutathione (M00118)
* Pentose phosphate pathway, non-oxidative phase, fructose-6P => ribose-5P (M00007)
* Entner-Doudoroff pathway, glucose-6P => glyceraldehyde-3P + pyruvate (M00008)
* Citrate cycle (TCA cycle, Krebs cycle) (M00009)
* Proline biosynthesis, glutamate => proline (M00015)
* Lysine biosynthesis, succinyl-DAP pathway, aspartate => lysine (M00016)
* Threonine biosynthesis, aspartate => homoserine => threonine (M00018)
* Heme biosynthesis, plants and bacteria, glutamate => heme (M00121)
* Biotin biosynthesis, pimeloyl-ACP/CoA => biotin (M00123)
* Assimilatory sulfate reduction, sulfate => H2S (M00176)
* Cytochrome bc1 complex respiratory unit (M00151)
* Cytochrome c oxidase, prokaryotes (M00155)
* UDP-Glc biosynthesis, Glc => UDP-Glc (M00549)
* Glycine cleavage system (M00621)
* Isoleucine biosynthesis, threonine => 2-oxobutanoate => isoleucine (M00570)
* Pimeloyl-ACP biosynthesis, BioC-BioH pathway, malonyl-ACP => pimeloyl-ACP (M00572)
* F-type ATPase, prokaryotes and chloroplasts (M00157)
* Leucine biosynthesis, 2-oxoisovalerate => 2-oxoisocaproate (M00432)
* Fatty acid biosynthesis, initiation (M00082)
* Fatty acid biosynthesis, elongation (M00083)
* CAM (Crassulacean acid metabolism), dark (M00168)
* Pyruvate oxidation, pyruvate => acetyl-CoA (M00307)
* beta-Oxidation (M00087)
* Phosphatidylethanolamine (PE) biosynthesis, PA => PS => PE (M00093)
* Siroheme biosynthesis, glutamyl-tRNA => siroheme (M00846)
* dTDP-L-Rha biosynthesis, Glc-1P => dTDP-L-Rha (M00793)
* Arginine biosynthesis, glutamate => acetylcitrulline => arginine (M00845)
* Lipoic acid biosynthesis, plants and bacteria, octanoyl-ACP => dihydrolipoyl-E2/H (M00881)
* Pyrimidine deoxyribonucleotide biosynthesis, UDP => dTTP (M00938)
* Proline degradation, proline => glutamate (M00970)
* UDP-GlcNAc biosynthesis, prokaryotes, Fru-6P => UDP-GlcNAc (M00909)
* UDP-MurNAc biosynthesis, Fru-6P => UDP-MurNAc (M00995)
* GDP-DDmanHep biosynthesis, sedoheptulose-7P => GDP-DDmanHep (M01028)
* PreQ1 biosynthesis, GTP => 7-Aminomethyl-7-deazaguanine (M00988)
* UDP-GlcA/GalA biosynthesis, UDP-Glc => UDP-GlcA => UDP-GalA (M00999)
* UDP-MurNAc biosynthesis, anhMurNAc => UDP-MurNAc (M00996)
* Methylcitrate cycle (M00982)
* GDP-Man biosynthesis, Fru-6P => GDP-Man (M01000)

[Related pathways]
* Glycolysis / Gluconeogenesis; Citrate cycle (TCA cycle); Pentose phosphate pathway; Pentose and glucuronate interconversions; Fructose and mannose metabolism; Galactose metabolism; Ascorbate and aldarate metabolism; Fatty acid biosynthesis; Fatty acid degradation; Ubiquinone and other terpenoid-quinone biosynthesis; Oxidative phosphorylation; Arginine biosynthesis; Purine metabolism; Pyrimidine metabolism; Alanine, aspartate and glutamate metabolism; Glycine, serine and threonine metabolism; Monobactam biosynthesis; Cysteine and methionine metabolism; Valine, leucine and isoleucine degradation; Valine, leucine and isoleucine biosynthesis; Lysine biosynthesis; Lysine degradation; Arginine and proline metabolism; Carbapenem biosynthesis; Histidine metabolism; Tyrosine metabolism; Phenylalanine metabolism; Chlorocyclohexane and chlorobenzene degradation; Benzoate degradation; Fluorobenzoate degradation; Tryptophan metabolism; Phenylalanine, tyrosine and tryptophan biosynthesis; Novobiocin biosynthesis; beta-Alanine metabolism; Taurine and hypotaurine metabolism; Selenocompound metabolism; Cyanoamino acid metabolism; D-Amino acid metabolism; Glutathione metabolism; Starch and sucrose metabolism; Other glycan degradation; Amino sugar and nucleotide sugar metabolism; Streptomycin biosynthesis; Polyketide sugar unit biosynthesis; Acarbose and validamycin biosynthesis; Lipopolysaccharide biosynthesis; O-Antigen nucleotide sugar biosynthesis; O-Antigen repeat unit biosynthesis; Exopolysaccharide biosynthesis; Peptidoglycan biosynthesis; Teichoic acid biosynthesis; Glycerolipid metabolism; Inositol phosphate metabolism; Glycerophospholipid metabolism; alpha-Linolenic acid metabolism; Sphingolipid metabolism; Pyruvate metabolism; Toluene degradation; Chloroalkane and chloroalkene degradation; Naphthalene degradation; Aminobenzoate degradation; Glyoxylate and dicarboxylate metabolism; Nitrotoluene degradation; Propanoate metabolism; Styrene degradation; Butanoate metabolism; C5-Branched dibasic acid metabolism; One carbon pool by folate; Methane metabolism; Carbon fixation by Calvin cycle; Other carbon fixation pathways; Thiamine metabolism; Riboflavin metabolism; Vitamin B6 metabolism; Nicotinate and nicotinamide metabolism; Pantothenate and CoA biosynthesis; Biotin metabolism; Lipoic acid metabolism; Folate biosynthesis; Porphyrin metabolism; Terpenoid backbone biosynthesis; Pinene, camphor and geraniol degradation; Nitrogen metabolism; Sulfur metabolism; Caprolactam degradation; Degradation of flavonoids; Biosynthesis of various plant secondary metabolites; Biosynthesis of unsaturated fatty acids
